One subsystem of lacAnaerobicNH4 (SBRG/MetPath), a genome-scale metabolic model of Escherichia coli str. K-12 substr. MG1655: 195 reactions and 178 genes.

reaction | equation | compartment | EC | gene rule | PMID
3-hydroxycinnamate hydroxylase | 3-hydroxycinnamic acid + H+ + Nicotinamide adenine dinucleotide - reduced + O2 -> 2,3-dihydroxicinnamic acid + H2O + Nicotinamide adenine dinucleotide | cytosol | 1.14.13.127 | mhpA | -
2,3-dihydroxycinnamate 1,2-dioxygenase | 2,3-dihydroxicinnamic acid + O2 -> H+ + 2-hydroxy-6-ketononatrienedioate | cytosol | 1.13.11.16 | mhpB | -
2-hydroxy-6-ketononotrienedioate hydrolase | H2O + 2-hydroxy-6-ketononatrienedioate -> Fumarate + H+ + 2-Oxopent-4-enoate | cytosol | 3.7.1.14 | mhpC | -
2-oxopent-4-enoate hydratase | H2O + 2-Oxopent-4-enoate -> 4-Hydroxy-2-oxopentanoate | cytosol | 4.2.1.80 | mhpD | -
4-hydroxy-2-oxopentanoate aldolase | 4-Hydroxy-2-oxopentanoate -> Acetaldehyde + Pyruvate | cytosol | 4.1.2, 4.1.2.n4, 4.1.3.39 | mhpE | -
Aldehyde dehydrogenase (acetaldehyde, NAD) | Acetaldehyde + H2O + Nicotinamide adenine dinucleotide -> Acetate + 2 H+ + Nicotinamide adenine dinucleotide - reduced | cytosol | 1.2.1.3, 1.2.1.5 | puuC | -
Aldehyde dehydrogenase (acetaldehyde, NADP) | Acetaldehyde + H2O + Nicotinamide adenine dinucleotide phosphate -> Acetate + 2 H+ + Nicotinamide adenine dinucleotide phosphate - reduced | cytosol | 1.2.1.-, 1.2.1.4, 1.2.1.5 | aldB | -
2-dehydro-3-deoxy-6-phosphogalactonate aldolase | 2-Dehydro-3-deoxy-D-galactonate 6-phosphate <-> Glyceraldehyde 3-phosphate + Pyruvate | cytosol | 4.1.2.21, 4.1.2.55 | dgoA | -
Tagatose-bisphosphate aldolase | D-Tagatose 1,6-biphosphate <-> Dihydroxyacetone phosphate + Glyceraldehyde 3-phosphate | cytosol | 4.1.2.40 | (kbaZ and kbaY) or (gatZ and gatY) | -
L-fuculose 1-phosphate aldolase | L-Fuculose 1-phosphate <-> Dihydroxyacetone phosphate + L-Lactaldehyde | cytosol | 4.1.2.17 | ygbL or fucA | -
Glycerol-3-phosphate dehydrogenase (NADP) | Glycerol 3-phosphate + Nicotinamide adenine dinucleotide phosphate <-> Dihydroxyacetone phosphate + H+ + Nicotinamide adenine dinucleotide phosphate - reduced | cytosol | 1.1.1.94 | gpsA | -
Rhamnulose-1-phosphate aldolase | L-Rhamnulose 1-phosphate <-> Dihydroxyacetone phosphate + L-Lactaldehyde | cytosol | 4.1.2.19 | rhaD | -
Lactaldehyde dehydrogenase | H2O + L-Lactaldehyde + Nicotinamide adenine dinucleotide -> 2 H+ + L-Lactate + Nicotinamide adenine dinucleotide - reduced | cytosol | 1.2.1.22 | aldA | -
Lacaldehyde reductase (S-propane-1,2-diol forming) | H+ + L-Lactaldehyde + Nicotinamide adenine dinucleotide - reduced <-> (S)-Propane-1,2-diol + Nicotinamide adenine dinucleotide | cytosol | 1.1.1.77 | fucO | -
Methylisocitrate lyase | Methylisocitrate <-> Pyruvate + Succinate | cytosol | 4.1.3.30 | prpB | -
Propanoyl-CoA: succinate CoA-transferase | Propanoyl-CoA + Succinate -> Propionate (n-C3:0) + Succinyl-CoA | cytosol | 2.8.3.1 | scpC | -
Acetate-CoA ligase (ADP-forming) | ATP + Coenzyme A + Propionate (n-C3:0) -> ADP + Phosphate + Propanoyl-CoA | cytosol | 6.2.1.13 | acs | -
2-methylcitrate synthase | H2O + Oxaloacetate + Propanoyl-CoA -> 2-Methylcitrate + Coenzyme A + H+ | cytosol | 2.3.3.5 | prpC | -
2-methylcitrate dehydratase | 2-Methylcitrate -> Cis-2-Methylaconitate + H2O | cytosol | 4.2.1.79 | prpD | -
2-methylisocitrate dehydratase | Cis-2-Methylaconitate + H2O <-> Methylisocitrate | cytosol | 4.2.1.99 | acnB | -
Phosphate acetyltransferase | Phosphate + Propanoyl-CoA -> Coenzyme A + Propanoyl phosphate | cytosol | 2.3.1.222, 2.3.1.8 | pta | -
Propionate kinase | ADP + Propanoyl phosphate <-> ATP + Propionate (n-C3:0) | cytosol | 2.7.2.15 | tdcD | -
Methylmalonyl-CoA mutase | Succinyl-CoA -> (S)-Methylmalonyl-CoA | cytosol | - | scpA | -
Methylmalonyl-CoA decarboxylase | H+ + (S)-Methylmalonyl-CoA -> CO2 + Propanoyl-CoA | cytosol | 4.1.1.41, 4.1.1.9 | scpB | -
3-(3-hydroxy-phenyl)propionate hydroxylase | 3-(3-hydroxy-phenyl)propionate + H+ + Nicotinamide adenine dinucleotide - reduced + O2 -> 3-(2,3-Dihydroxyphenyl)propanoate + H2O + Nicotinamide adenine dinucleotide | cytosol | 1.14.13.127 | mhpA | -
2,3-dihydroxypheylpropionate 1,2-dioxygenase | 3-(2,3-Dihydroxyphenyl)propanoate + O2 -> H+ + 2-Hydroxy-6-oxonona-2,4-diene-1,9-dioate | cytosol | 1.13.11.16 | mhpB | -
2-hydroxy-6-ketonona-2,4-dienedioic acid hydrolase | H2O + 2-Hydroxy-6-oxonona-2,4-diene-1,9-dioate -> H+ + 2-Oxopent-4-enoate + Succinate | cytosol | 3.7.1.14 | mhpC | -
Arabinose-5-phosphate isomerase | D-Ribulose 5-phosphate <-> D-Arabinose 5-phosphate | cytosol | 5.3.1.13 | kdsD or gutQ | -
Alpha-amylase | 1,4-alpha-D-glucan -> Maltohexaose | cytosol | - | amyA | -
Amylomaltase (maltohexaose) | Maltose + Maltohexaose -> D-Glucose + Maltoheptaose | cytosol | 2.4.1.25 | malQ | -
D-glucose O-acetyltransferase | Acetyl-CoA + D-Glucose <-> 6-Acetyl-D-glucose + Coenzyme A | cytosol | 2.3.1.79 | maa | -
Xylose isomerase | D-Glucose <-> D-Fructose | cytosol | 5.3.1.5 | xylA | -
Hexokinase (D-fructose:ATP) | ATP + D-Fructose -> ADP + D-Fructose 6-phosphate + H+ | cytosol | 2.7.1.1, 2.7.1.4 | mak | -
Allulose 6-phosphate epimerase | Allulose 6-phosphate <-> D-Fructose 6-phosphate | cytosol | 5.1.3, 5.1.3.- | alsE | -
D-fructose 6-phosphate phosphatase | D-Fructose 6-phosphate + H2O -> D-Fructose + Phosphate | cytosol | - | ybiV | -
Mannitol-1-phosphate 5-dehydrogenase | D-Mannitol 1-phosphate + Nicotinamide adenine dinucleotide <-> D-Fructose 6-phosphate + H+ + Nicotinamide adenine dinucleotide - reduced | cytosol | 1.1.1.17 | mtlD | -
Mannose-6-phosphate isomerase | D-Mannose 6-phosphate <-> D-Fructose 6-phosphate | cytosol | 5.3.1.8 | manA | -
Sorbitol-6-phosphate dehydrogenase | Nicotinamide adenine dinucleotide + D-Sorbitol 6-phosphate <-> D-Fructose 6-phosphate + H+ + Nicotinamide adenine dinucleotide - reduced | cytosol | 1.1.1.140 | srlD | -
Maltodextrin glucosidase (maltoheptaose) | H2O + Maltoheptaose -> D-Glucose + Maltohexaose | cytosol | 3.2.1.20 | malZ | -
Maltodextrin glucosidase (maltohexaose) | H2O + Maltohexaose -> D-Glucose + Maltopentaose | cytosol | 3.2.1.20 | malZ | -
Amylomaltase (maltopentaose) | Maltose + Maltopentaose -> D-Glucose + Maltohexaose | cytosol | 2.4.1.25 | malQ | -
Maltodextrin phosphorylase (maltohexaose) | Maltohexaose + Phosphate <-> D-Glucose 1-phosphate + Maltopentaose | cytosol | 2.4.1.1 | malP | -
Maltodextrin phosphorylase (maltopentaose) | Maltopentaose + Phosphate <-> D-Glucose 1-phosphate + Maltotetraose | cytosol | 2.4.1.1 | malP | -
Maltodextrin phosphorylase (maltoheptaose) | Maltoheptaose + Phosphate <-> D-Glucose 1-phosphate + Maltohexaose | cytosol | 2.4.1.1 | malP | -
Phosphoglucomutase | D-Glucose 1-phosphate <-> D-Glucose 6-phosphate | cytosol | 5.4.2.2, 5.4.2.5, 5.4.2.8 | yqaB or pgm | -
Fructoselysine phosphate deglycase | Fructoselysine Phosphate + H2O <-> D-Glucose 6-phosphate + L-Lysine | cytosol | - | frlB | -
Alpha,alpha-trehalose-phosphate synthase (UDP-forming) | D-Glucose 6-phosphate + UDPglucose -> H+ + Alpha,alpha'-Trehalose 6-phosphate + UDP | cytosol | 2.4.1.15 | otsA | -
Trehalose-6-phosphate hydrolase | H2O + Alpha,alpha'-Trehalose 6-phosphate -> D-Glucose 6-phosphate + D-Glucose | cytosol | 3.2.1.122, 3.2.1.93 | treC | -
Trehalose-phosphatase | H2O + Alpha,alpha'-Trehalose 6-phosphate -> Phosphate + Trehalose | cytosol | 3.1.3.12 | otsB | -
Alpha,alpha-trehalase | H2O + Trehalose -> 2 D-Glucose | cytosol | 3.2.1.28 | treF | -
UDPglucose--hexose-1-phosphate uridylyltransferase | Alpha-D-Galactose 1-phosphate + UDPglucose <-> D-Glucose 1-phosphate + UDPgalactose | cytosol | 2.7.7.12 | galT | -
UDPglucose 4-epimerase | UDPglucose <-> UDPgalactose | cytosol | 5.1.3.2 | galE | -
Amylomaltase (maltotetraose) | Maltose + Maltotetraose -> D-Glucose + Maltopentaose | cytosol | 2.4.1.25 | malQ | -
Maltodextrin glucosidase (maltopentaose) | H2O + Maltopentaose -> D-Glucose + Maltotetraose | cytosol | 3.2.1.20, 3.2.1.74 | malZ | -
Maltodextrin glucosidase (maltotetraose) | H2O + Maltotetraose -> D-Glucose + Maltotriose | cytosol | - | malZ | -
Amylomaltase (maltotriose) | Maltose + Maltotriose -> D-Glucose + Maltotetraose | cytosol | 2.4.1.25 | malQ | -
Maltodextrin glucosidase (maltotriose) | H2O + Maltotriose -> D-Glucose + Maltose | cytosol | 3.2.1.20 | malZ | -
Maltose O-acetyltransferase | Acetyl-CoA + Maltose <-> Acetyl-maltose + Coenzyme A | cytosol | 2.3.1.79 | maa | -
Alpha-amylase (periplasm) | 1,4-alpha-D-glucan -> Maltohexaose | periplasm | - | malS | -
Arbutin 6-phosphate glucohydrolase | Arbutin 6-phosphate + H2O -> D-Glucose 6-phosphate + Hydroquinone | cytosol | 3.2.1.86 | bglA | -
N-acetylmuramate 6-phosphate hydrolase | N-acetylmuramate 6-phosphate + H2O -> N-Acetyl-D-glucosamine 6-phosphate + D-Lactate | cytosol | 4.2.1.126 | murQ | -
N-acetylglucosamine-6-phosphate deacetylase | N-Acetyl-D-glucosamine 6-phosphate + H2O -> Acetate + D-Glucosamine 6-phosphate | cytosol | 3.5.1.25 | nagA | -
Glucosamine-6-phosphate deaminase | D-Glucosamine 6-phosphate + H2O -> D-Fructose 6-phosphate + Ammonium | cytosol | 3.5.99.6 | nagB | -
N-acetylmannosamine 6-phosphate epimerase | N-Acetyl-D-mannosamine 6-phosphate <-> N-Acetyl-D-glucosamine 6-phosphate | cytosol | 5.1.3.9 | nanE | -
N-Acetylneuraminate lyase | N-Acetylneuraminate -> N-Acetyl-D-mannosamine + Pyruvate | cytosol | 4.1.3.3 | nanA | -
N-acetyl-D-mannosamine kinase | N-Acetyl-D-mannosamine + ATP -> N-Acetyl-D-mannosamine 6-phosphate + ADP + H+ | cytosol | 2.7.1.60 | nanK | -
Adenosine hydrolase | Adenosine + H2O -> Adenine + D-Ribose | cytosol | 3.2.2.1, 3.2.2.7, 3.2.2.8 | rihC | -
Ribokinase | ATP + D-Ribose -> ADP + H+ + Alpha-D-Ribose 5-phosphate | cytosol | 2.7.1.15 | rbsK | -
Phosphopentomutase | Alpha-D-Ribose 1-phosphate <-> Alpha-D-Ribose 5-phosphate | cytosol | 5.4.2, 5.4.2.2, 5.4.2.7 | yhfW or deoB | -
Ribose 5-phosphate phosphatase | H2O + Alpha-D-Ribose 5-phosphate -> Phosphate + D-Ribose | cytosol | - | ybiV | -
Alcohol dehydrogenase (glycerol) | D-Glyceraldehyde + H+ + Nicotinamide adenine dinucleotide - reduced <-> Glycerol + Nicotinamide adenine dinucleotide | cytosol | 1.1.1.21, 1.1.1.72 | frmA | -
Glycerol dehydrogenase | Glycerol + Nicotinamide adenine dinucleotide -> Dihydroxyacetone + H+ + Nicotinamide adenine dinucleotide - reduced | cytosol | 1.1.1.6 | gldA | -
Dihydroxyacetone phosphotransferase | Dihydroxyacetone + Phosphoenolpyruvate -> Dihydroxyacetone phosphate + Pyruvate | cytosol | 2.7.1.121 | dhaK and dhaL and dhaM and ptsH and ptsI | -
Glycerol kinase | ATP + Glycerol -> ADP + Glycerol 3-phosphate + H+ | cytosol | 2.7.1.30 | glpK | -
Glycerol-3-phosphatase | Glycerol 3-phosphate + H2O -> Glycerol + Phosphate | cytosol | 3.1.3.2, 3.1.3.21 | ybiV | -
Aldehyde dehydrogenase (phenylacetaldehyde, NAD) | H2O + Nicotinamide adenine dinucleotide + Phenylacetaldehyde <-> 2 H+ + Nicotinamide adenine dinucleotide - reduced + Phenylacetic acid | cytosol | 1.2.1.39, 1.2.1.5 | feaB | -
Phenylacetate-CoA ligase | ATP + Coenzyme A + Phenylacetic acid -> AMP + Phenylacetyl-CoA + Diphosphate | cytosol | 6.2.1.30 | paaK | -
Ring 1,2-phenylacetyl-CoA epoxidase (NADPH) | H+ + Nicotinamide adenine dinucleotide phosphate - reduced + O2 + Phenylacetyl-CoA -> H2O + Nicotinamide adenine dinucleotide phosphate + Ring 1,2-epoxyphenylacetyl-CoA | cytosol | - | paaA and paaB and paaC and paaD and paaE | -
Ring 1,2-epoxyphenylacetyl-CoA isomerase (oxepin-CoA forming) | Ring 1,2-epoxyphenylacetyl-CoA <-> 2-oxepin-2(3H)-ylideneacetyl-CoA | cytosol | - | paaG | -
Oxepin-CoA hydrolase/ 3-oxo-5,6-dehydrosuberyl-CoA semialdehyde dehydrogenase (NADP+) | 2-oxepin-2(3H)-ylideneacetyl-CoA + 2 H2O + Nicotinamide adenine dinucleotide phosphate -> 3-oxo-5,6-dehydrosuberyl-CoA + 2 H+ + Nicotinamide adenine dinucleotide phosphate - reduced | cytosol | - | paaZ | -
3-oxo-5,6-dehydrosuberyl-CoA thiolase | 3-oxo-5,6-dehydrosuberyl-CoA + Coenzyme A -> 2,3-dehydroadipyl-CoA + Acetyl-CoA | cytosol | 2.3.1.223 | paaG and paaJ | -
2,3-dehydroadipyl-CoA hydratase | 2,3-dehydroadipyl-CoA + H2O <-> (3S)-3-Hydroxyadipyl-CoA | cytosol | 4.2.1.17 | paaF | -
3-hydroxyadipyl-CoA dehydrogenase (NAD+) | (3S)-3-Hydroxyadipyl-CoA + Nicotinamide adenine dinucleotide <-> H+ + Nicotinamide adenine dinucleotide - reduced + 3-Oxoadipyl-CoA | cytosol | 1.1.1.157, 1.1.1.35 | paaH | -
3-oxoadipyl-CoA thiolase | Coenzyme A + 3-Oxoadipyl-CoA -> Acetyl-CoA + Succinyl-CoA | cytosol | 2.3.1.16, 2.3.1.174 | paaJ | -
Acetyl-CoA:acetoacetyl-CoA transferase | Acetoacetate + Acetyl-CoA -> Acetoacetyl-CoA + Acetate | cytosol | 2.8.3.8, 2.8.3.9 | atoD and atoA | -
Acetyl-CoA:butyrate-CoA transferase | Acetyl-CoA + Butyrate (n-C4:0) -> Acetate + Butanoyl-CoA | cytosol | 2.8.3.8 | atoD and atoA | -
Acetyl-CoA:hexanoate-CoA transferase | Acetyl-CoA + Hexanoate (n-C6:0) -> Acetate + Hexanoyl-CoA (n-C6:0CoA) | cytosol | 2.8.3.8 | atoD and atoA | -
Aldehyde dehydrogenase (propanal, NADP) | H2O + Nicotinamide adenine dinucleotide phosphate + Propanal -> 2 H+ + Nicotinamide adenine dinucleotide phosphate - reduced + Propionate (n-C3:0) | cytosol | - | aldB | -
Aldehyde dehydrogenase (butanal, NAD) | Butanal + H2O + Nicotinamide adenine dinucleotide -> Butyrate (n-C4:0) + 2 H+ + Nicotinamide adenine dinucleotide - reduced | cytosol | - | - | -
Allose kinase | D-Allose + ATP -> ADP + D-Allose 6-phosphate + H+ | cytosol | 2.7.1.55 | alsK | -
Allose 6-phosphate isomerase | D-Allose 6-phosphate <-> Allulose 6-phosphate | cytosol | 5.3.1.6 | rpiB | -
Allantoate amidohydrolase | Allantoate + 2 H+ + 2 H2O -> CO2 + 2 Ammonium + (-)-Ureidoglycolate | cytosol | 3.5.3.9 | allC | -
Ureidoglycolate dehydrogenase | Nicotinamide adenine dinucleotide + (-)-Ureidoglycolate -> H+ + Nicotinamide adenine dinucleotide - reduced + Oxalureate | cytosol | 1.1.1.154, 1.1.1.350 | allD | -
Altronate hydrolase | D-Altronate -> 2-Dehydro-3-deoxy-D-gluconate + H2O | cytosol | 4.2.1.7 | uxaA | -
2-dehydro-3-deoxygluconokinase | 2-Dehydro-3-deoxy-D-gluconate + ATP -> 2-Dehydro-3-deoxy-D-gluconate 6-phosphate + ADP + H+ | cytosol | 2.7.1.178, 2.7.1.45 | kdgK | -
L-arabinose isomerase | L-Arabinose <-> L-Ribulose | cytosol | 5.3.1.4, 5.3.1.5 | araA | -
L-ribulokinase (L-ribulose) | ATP + L-Ribulose -> ADP + H+ + L-Ribulose 5-phosphate | cytosol | 2.7.1.16 | araB | -
L-ribulose-phosphate 4-epimerase | L-Ribulose 5-phosphate <-> D-Xylulose 5-phosphate | cytosol | 5.1.3.4 | ulaF or sgbE or araD | -
L-ascorbate 6-phosphate lactonase | L-ascorbate-6-phosphate + H2O -> 3-keto-L-gulonate-6-phosphate + H+ | cytosol | 3.1.1, 3.1.1.- | ulaG | -
3-keto-L-gulonate 6-phosphate decarboxylase | 3-keto-L-gulonate-6-phosphate + H+ -> CO2 + L-Xylulose 5-phosphate | cytosol | 4.1.1.85 | ulaD or sgbH | -
L-xylulose 5-phosphate 3-epimerase | L-Xylulose 5-phosphate -> L-Ribulose 5-phosphate | cytosol | 5.-.-.-, 5.1.3.22 | ulaE | -
Cinnamate dioxygenase | Trans-Cinnamate + H+ + Nicotinamide adenine dinucleotide - reduced + O2 -> Cis-3-(3-carboxyethenyl)-3,5-cyclohexadiene-1,2-diol + Nicotinamide adenine dinucleotide | cytosol | 1.14.12.19 | hcaE and hcaF and hcaC and hcaD | -
2,3-dihydroxycinnamate dehydrogenase | Cis-3-(3-carboxyethenyl)-3,5-cyclohexadiene-1,2-diol + Nicotinamide adenine dinucleotide -> 2,3-dihydroxicinnamic acid + H+ + Nicotinamide adenine dinucleotide - reduced | cytosol | 1.3.1.87 | hcaB | -
Cytidine hydrolase | Cytidine + H2O -> Cytosine + D-Ribose | cytosol | 3.2.2.3, 3.2.2.8 | rihB or rihA or rihC | -
2,3-diaminopropionate amonnia lyase | 2,3-diaminopropionate + H2O -> 2 Ammonium + Pyruvate | cytosol | 4.3.1.15 | ygeX | -
Diacetylchitobiose-6-phosphate hydrolase | Diacetylchitobiose-6-phosphate + H2O -> N-Acetyl-D-glucosamine + N-Acetyl-D-glucosamine 6-phosphate | cytosol | - | chbF | -
Dihydropteridine reductase | 6,7-Dihydropteridine + 3 H+ + Nicotinamide adenine dinucleotide phosphate - reduced -> Nicotinamide adenine dinucleotide phosphate + 5,6,7,8-tetrahydropteridine | cytosol | 1.5.1.34 | nfsB | - Closed in the default model.
Dihydropteridine reductase (NADH) | 6,7-Dihydropteridine + 3 H+ + Nicotinamide adenine dinucleotide - reduced -> Nicotinamide adenine dinucleotide + 5,6,7,8-tetrahydropteridine | cytosol | 1.5.1.34 | nfsB | - Closed in the default model.
2,5-diketo-D-gluconate reductase | 2,5-diketo-D-gluconate + H+ + Nicotinamide adenine dinucleotide phosphate - reduced -> 2-Dehydro-L-gulonate + Nicotinamide adenine dinucleotide phosphate | cytosol | - | dkgB or dkgA | -
2-Dehydro-L-gulonate reductase to gluconate (NADH) | 2-Dehydro-L-gulonate + H+ + Nicotinamide adenine dinucleotide - reduced -> D-Gluconate + Nicotinamide adenine dinucleotide | cytosol | - | ghrB | -
5-dehydro-D-gluconate reductase | 5-Dehydro-D-gluconate + H+ + Nicotinamide adenine dinucleotide phosphate - reduced <-> D-Gluconate + Nicotinamide adenine dinucleotide phosphate | cytosol | 1.1.1, 1.1.1.69 | idnO | -
Gluconokinase | ATP + D-Gluconate -> 6-Phospho-D-gluconate + ADP + H+ | cytosol | 2.7.1.12 | idnK or gntK | -
2-Dehydro-L-gulonate reductase to gluconate (NADPH) | 2-Dehydro-L-gulonate + H+ + Nicotinamide adenine dinucleotide phosphate - reduced -> D-Gluconate + Nicotinamide adenine dinucleotide phosphate | cytosol | - | ghrB | -
2-dehydro-L-gulonate reductase (NADH) | 2-Dehydro-L-gulonate + H+ + Nicotinamide adenine dinucleotide - reduced -> L-Idonate + Nicotinamide adenine dinucleotide | cytosol | - | ghrB | -
L-idonate 5-dehydrogenase | 5-Dehydro-D-gluconate + H+ + Nicotinamide adenine dinucleotide - reduced <-> L-Idonate + Nicotinamide adenine dinucleotide | cytosol | 1.1.1.264, 1.1.1.366 | idnD | -
2-dehydro-L-gulonate reductase (NADPH) | 2-Dehydro-L-gulonate + H+ + Nicotinamide adenine dinucleotide phosphate - reduced -> L-Idonate + Nicotinamide adenine dinucleotide phosphate | cytosol | - | ghrB | -
2,5-diketo-D-gluconate reductase (NADH) | 2,5-diketo-D-gluconate + H+ + Nicotinamide adenine dinucleotide - reduced -> 5-Dehydro-D-gluconate + Nicotinamide adenine dinucleotide | cytosol | - | ghrB | -
L-indonate 5-dehydrogenase (NADP) | 5-Dehydro-D-gluconate + H+ + Nicotinamide adenine dinucleotide phosphate - reduced -> L-Idonate + Nicotinamide adenine dinucleotide phosphate | cytosol | 1.1.1.264 | idnD | -
2,5-diketo-D-gluconate reductase (NADPH) | 2,5-diketo-D-gluconate + H+ + Nicotinamide adenine dinucleotide phosphate - reduced -> 5-Dehydro-D-gluconate + Nicotinamide adenine dinucleotide phosphate | cytosol | 1.1.1, 1.1.1.215 | ghrB | -
2,3 dioxo-L-gulonate reductase | 2,3-Dioxo-L-gulonate + H+ + Nicotinamide adenine dinucleotide - reduced -> 3-Dehydro-L-gulonate + Nicotinamide adenine dinucleotide | cytosol | 1.1.1.130 | yiaK | -
3-keto-L-gulonate kinase | 3-Dehydro-L-gulonate + ATP -> 3-keto-L-gulonate-6-phosphate + ADP + H+ | cytosol | 2.7.1.53 | lyxK | -
D(-)-tartrate dehydratase | D-tartrate -> H2O + Oxaloacetate | cytosol | 4.2.1.81 | fumB | -
L-fucose isomerase | L-Fucose <-> L-fuculose | cytosol | 5.3.1.3 | fucI | -
L-fuculokinase | ATP + L-fuculose -> ADP + L-Fuculose 1-phosphate + H+ | cytosol | 2.7.1.51 | fucK | -
Beta-fructofuranosidase | H2O + Sucrose 6-phosphate -> D-Fructose + D-Glucose 6-phosphate | cytosol | 3.2.1.26 | - | -
Fructose-1-phosphate kinase | ATP + D-Fructose 1-phosphate -> ADP + D-Fructose 1,6-bisphosphate + H+ | cytosol | 2.7.1.56 | fruK | -
Fructoselysine 3-epimerase | Psicoselysine <-> Fructoselysine | cytosol | - | frlC | -
Fructoselysine Kinase | ATP + Fructoselysine -> ADP + Fructoselysine Phosphate + H+ | cytosol | - | frlD | -
Glycerol-2-phosphate phosphatase | Glycerol 2-phosphate + H2O -> Glycerol + Phosphate | cytosol | 3.1.3.19 | suhB | -
Glycerol 2-phosphate phosphatase (periplasmic) | Glycerol 2-phosphate + H2O -> Glycerol + Phosphate | periplasm | 3.1.3.19 | aphA | -
Galactarate dehydratase | D-Galactarate -> 5-Dehydro-4-deoxy-D-glucarate + H2O | cytosol | 4.2.1.42 | garD | -
5-dehydro-4-deoxyglucarate aldolase | 5-Dehydro-4-deoxy-D-glucarate -> 2-Hydroxy-3-oxopropanoate + Pyruvate | cytosol | 4.1.2.20 | garL | -
Hydroxypyruvate isomerase | Hydroxypyruvate <-> 2-Hydroxy-3-oxopropanoate | cytosol | 5.3.1.22 | hyi | -
Tartronate semialdehyde reductase | 2-Hydroxy-3-oxopropanoate + H+ + Nicotinamide adenine dinucleotide - reduced <-> (R)-Glycerate + Nicotinamide adenine dinucleotide | cytosol | 1.1.1, 1.1.1.60 | glxR or garR | -
L-galactonate oxidoreductase | L-Galactonate + Nicotinamide adenine dinucleotide -> H+ + Nicotinamide adenine dinucleotide - reduced + D-Tagaturonate | cytosol | 1.1.1. | lgoD | -
Glucuronate isomerase (D-galacturonate) | D-Galacturonate <-> D-Tagaturonate | cytosol | 5.3.1.12 | uxaC | -
Tagaturonate reductase | D-Altronate + Nicotinamide adenine dinucleotide <-> H+ + Nicotinamide adenine dinucleotide - reduced + D-Tagaturonate | cytosol | 1.1.1.58 | uxaB | -
Galactonate dehydratase | D-Galactonate -> 2-Dehydro-3-deoxy-D-galactonate + H2O | cytosol | 4.2.1.140, 4.2.1.6 | dgoD | -
2-dehydro-3-deoxygalactonokinase | 2-Dehydro-3-deoxy-D-galactonate + ATP -> 2-Dehydro-3-deoxy-D-galactonate 6-phosphate + ADP + H+ | cytosol | 2.7.1.178, 2.7.1.58 | dgoK | -
Aldose-1-epimerase | Beta D-Galactose -> D-Galactose | periplasm | 5.1.3.3 | galM | -
A-galactosidase (melibiose) | H2O + Melibiose -> D-Galactose + D-Glucose | cytosol | 3.2.1.22 | melA | -
Galactokinase | ATP + D-Galactose <-> ADP + Alpha-D-Galactose 1-phosphate + H+ | cytosol | 2.7.1.6 | wcaK or galK | -
Glucarate dehydratase | D-Glucarate -> 5-Dehydro-4-deoxy-D-glucarate + H2O | cytosol | 4.2.1.40 | gudX or gudD | -
Galactitol-1-phosphate dehydrogenase | Galactitol 1-phosphate + Nicotinamide adenine dinucleotide <-> H+ + Nicotinamide adenine dinucleotide - reduced + D-Tagatose 6-phosphate | cytosol | 1.1.1.251, 1.1.1. | gatD | -
Phosphofructokinase | ATP + D-Tagatose 6-phosphate -> ADP + H+ + D-Tagatose 1,6-biphosphate | cytosol | 2.7.1.11, 2.7.1.144, 2.7.1.56 | pfkA | -
Glucuronate isomerase (D-glucuronate) | D-Glucuronate <-> D-Fructuronate | cytosol | 5.3.1.12 | uxaC | -
Mannonate oxidoreductase | D-Mannonate + Nicotinamide adenine dinucleotide <-> D-Fructuronate + H+ + Nicotinamide adenine dinucleotide - reduced | cytosol | 1.1.1.57 | uxuB | -
Hydroxypyruvate reductase (NADH) | H+ + Hydroxypyruvate + Nicotinamide adenine dinucleotide - reduced -> (R)-Glycerate + Nicotinamide adenine dinucleotide | cytosol | 1.1.1.26, 1.1.1.29, 1.1.1.81 | ghrA or ghrB | -
Hydroxypyruvate reductase (NADPH) | H+ + Hydroxypyruvate + Nicotinamide adenine dinucleotide phosphate - reduced -> (R)-Glycerate + Nicotinamide adenine dinucleotide phosphate | cytosol | 1.1.1, 1.1.1.79, 1.1.1.81 | ghrA or ghrB | -
B-galactosidase | H2O + Lactose -> D-Galactose + D-Glucose | cytosol | 3.2.1.108, 3.2.1.23 | lacZ | -
B-galactosidase | H2O + Lactose -> D-Galactose + D-Glucose | periplasm | 3.2.1.108, 3.2.1.23 | bglX | -
Lyxose isomerase | L-Lyxose -> L-Xylulose | cytosol | 5.3.1.- | rhaA | -
L-xylulokinase | ATP + L-Xylulose -> ADP + H+ + L-Xylulose 5-phosphate | cytosol | 2.7.1.53 | araB or lyxK | -
Malate decarboxylating oxidoreductase (decarboxylating) | D-Malate + Nicotinamide adenine dinucleotide -> CO2 + Nicotinamide adenine dinucleotide - reduced + Pyruvate | cytosol | 1.1.1.83 | dmlA | -
2-O-alpha-mannosyl-6-phosphate-D-glycerate hydrolase | H2O + 2(alpha-D-Mannosyl-6-phosphate)-D-glycerate -> (R)-Glycerate + D-Mannose 6-phosphate | cytosol | 3.2.1.170 | mngB | -
Mannose 6-phosphate phosphatase | H2O + D-Mannose 6-phosphate -> D-Mannose + Phosphate | cytosol | - | ybiV | -
Hexokinase (D-mannose:ATP) | ATP + D-Mannose -> ADP + H+ + D-Mannose 6-phosphate | cytosol | 2.7.1.1, 2.7.1.7 | - | -
Phosphomannomutase | D-Mannose 1-phosphate <-> D-Mannose 6-phosphate | cytosol | 5.4.2.8 | cpsG | -
D-mannonate hydrolyase | D-Mannonate -> 2-Dehydro-3-deoxy-D-gluconate + H2O | cytosol | 4.2.1.8 | uxuA | -
2-Oxobutanoate formate lyase | 2-Oxobutanoate + Coenzyme A -> Formate + Propanoyl-CoA | cytosol | 2.3.1, 2.3.1.54 | ((pflA and pflB) and grcA) or (pflA and pflB) or (pflA and tdcE) | -
Formyl-CoA Transferase | Formyl-CoA + Oxalate <-> Formate + Oxalyl-CoA | cytosol | 2.8.3.16 | frc | -
Oxalyl-CoA decarboxylase | H+ + Oxalyl-CoA -> CO2 + Formyl-CoA | cytosol | 4.1.1.8 | oxc | -
Phosphoglycolate phosphatase | 2-Phosphoglycolate + H2O -> Glycolate + Phosphate | cytosol | 3.1.3.18 | gph | -
Glycolate oxidase | Glycolate + Ubiquinone-8 -> Glyoxylate + Ubiquinol-8 | cytosol | - | glcD and glcF and glcE | -
Glycolate oxidase | Glycolate + Menaquinone 8 -> Glyoxylate + Menaquinol 8 | cytosol | - | glcD and glcF and glcE | -
Glycolate oxidase | 2-Demethylmenaquinone 8 + Glycolate -> 2-Demethylmenaquinol 8 + Glyoxylate | cytosol | - | glcD and glcF and glcE | -
Phytase (periplasm) | 6 H2O + Myo-Inositol hexakisphosphate -> Myo-Inositol + 6 Phosphate | periplasm | - | appA | -
Phosphopentomutase 2 (deoxyribose) | 2-Deoxy-D-ribose 1-phosphate <-> 2-Deoxy-D-ribose 5-phosphate | cytosol | 5.4.2.7 | deoB | -
Deoxyribose-phosphate aldolase | 2-Deoxy-D-ribose 5-phosphate -> Acetaldehyde + Glyceraldehyde 3-phosphate | cytosol | 4.1.2.4 | deoC | -
Phenylpropanoate Dioxygenase | H+ + Nicotinamide adenine dinucleotide - reduced + O2 + Phenylpropanoate -> Cis-3-(3-carboxyethyl)-3,5-cyclohexadiene-1,2-diol + Nicotinamide adenine dinucleotide | cytosol | 1.14.12.19 | hcaE and hcaF and hcaC and hcaD | -
2,3-dihydroxyphenylpropionate dehydrogenase | Cis-3-(3-carboxyethyl)-3,5-cyclohexadiene-1,2-diol + Nicotinamide adenine dinucleotide -> 3-(2,3-Dihydroxyphenyl)propanoate + H+ + Nicotinamide adenine dinucleotide - reduced | cytosol | 1.3.1.87 | hcaB | -
Ribose 1-phosphokinase | ATP + Alpha-D-Ribose 1-phosphate -> ADP + H+ + D-Ribose 1,5-bisphosphate | cytosol | - | - | -
Ribose-1,5-bisphosphokinase | ATP + D-Ribose 1,5-bisphosphate -> ADP + 5-Phospho-alpha-D-ribose 1-diphosphate | cytosol | 2.7.4.23 | phnN | -
Ribose 5-phosphate phosphatase | H2O + Alpha-D-Ribose 5-phosphate -> Phosphate + D-Ribose | periplasm | - | aphA | -
L-rhamnose isomerase | L-Rhamnose <-> L-Rhamnulose | cytosol | 5.3.1.14 | rhaA | -
Rhamnulokinase | ATP + L-Rhamnulose -> ADP + H+ + L-Rhamnulose 1-phosphate | cytosol | 2.7.1.5 | rhaB | -
L(+)-tartrate dehydratase | L-tartrate -> H2O + Oxaloacetate | cytosol | 4.2.1.32 | ttdA and ttdB | -
Taurine dioxygenase | 2-Oxoglutarate + O2 + Taurine -> Aminoacetaldehyde + CO2 + H+ + Sulfite + Succinate | cytosol | 1.14.11.17 | tauD | -
Alpha,alpha-trehalase (periplasm) | H2O + Trehalose -> 2 D-Glucose | periplasm | 3.2.1.28 | treA | -
UDP-N-acetyl-D-galactosamine pyrophosphohydrolase (periplasm) | H2O + UDP-N-acetyl-D-galactosamine -> N-Acetyl-D-galactosamine 1-phosphate + 2 H+ + UMP | periplasm | 3.6.1.45 | ushA | -
N-acetyl-D-galactosamine 1-phosphatase (periplasm) | N-Acetyl-D-galactosamine 1-phosphate + H2O -> N-Acetyl-D-galactosamine + Phosphate | periplasm | 3.1.3.10 | - | -
UDP-N-acetyl-D-glucosamine pyrophosphohydrolase (periplasm) | H2O + UDP-N-acetyl-D-glucosamine -> N-Acetyl-D-glucosamine 1-phosphate + 2 H+ + UMP | periplasm | 3.6.1.45 | ushA | -
N-acetyl-D-glucosamine 1-phosphatase (periplasm) | N-Acetyl-D-glucosamine 1-phosphate + H2O -> N-Acetyl-D-glucosamine + Phosphate | periplasm | 3.1.3.10 | - | -
UDPgalactose pyrophosphohydrolase | H2O + UDPgalactose -> Alpha-D-Galactose 1-phosphate + 2 H+ + UMP | periplasm | 3.6.1.45 | ushA | -
D-galactose 1-phosphatase | Alpha-D-Galactose 1-phosphate + H2O -> D-Galactose + Phosphate | periplasm | 3.1.3.94 | agp | -
UDPglucose pyrophosphohydrolase | H2O + UDPglucose -> D-Glucose 1-phosphate + 2 H+ + UMP | periplasm | 3.6.1.45, 3.6.1.8, 3.6.1.9 | ushA | -
UDP-D-glucuronate pyrophosphohydrolase (periplasm) | H2O + UDP-D-glucuronate -> D-Glucuronate 1-phosphate + 2 H+ + UMP | periplasm | - | ushA | -
Glucuronate 1-phosphate phosphatase (periplasm) | D-Glucuronate 1-phosphate + H2O -> D-Glucuronate + Phosphate | periplasm | - | - | -
Uridine hydrolase | H2O + Uridine -> D-Ribose + Uracil | cytosol | 3.2.2.3 | rihB or rihA or rihC | -
Xylose isomerase | D-Xylose <-> D-Xylulose | cytosol | 5.3.1.5 | xylA | -
Xylulokinase | ATP + D-Xylulose -> ADP + H+ + D-Xylulose 5-phosphate | cytosol | 2.7.1.17 | araB or xylB | -
Gamma-glutamyl-gamma aminobutyric acid dehydrogenase | Gamma-glutamyl-gamma-butyraldehyde + H2O + Nicotinamide adenine dinucleotide phosphate <-> Gamma-glutamyl-gamma aminobutyric acid + 2 H+ + Nicotinamide adenine dinucleotide phosphate - reduced | cytosol | 1.2.1.- | puuC | -
Gamma-glutamyl-gamma-aminobutyric acid hydrolase | Gamma-glutamyl-gamma aminobutyric acid + H2O -> 4-Aminobutanoate + L-Glutamate | cytosol | 3.5.1.94 | puuD | -
Gamma glutamyl putrescine synthase | ATP + L-Glutamate + Putrescine -> ADP + Gamma-glutamyl-putrescine + H+ + Phosphate | cytosol | 6.3.1.11 | puuA | -
Gamma glutamyl putrescine oxidase | Gamma-glutamyl-putrescine + H2O + O2 -> Gamma-glutamyl-gamma-butyraldehyde + Hydrogen peroxide + Ammonium | cytosol | - | puuB | -

Genes: ghrB, mhpA, lyxK, paaJ, idnO, kdsD, gutQ, amyA, malS, bglA, atoD, atoA, acs, murQ, nanA, rihC, nagA, frmA, feaB, puuC, aldB, alsK, rpiB, allC, alsE, uxaA, malQ, nanE, nanK, araA, ulaG, hcaE, hcaF, hcaC, hcaD, rihB, rihA, ygeX, chbF, dgoK, kdgK, dgoA, paaF, dhaK, dhaL, dhaM, ptsH, ptsI, hcaB, mhpB, nfsB, dkgB, dkgA, yiaK, deoC, fumB, ybiV, fucI, fucK, ygbL, fucA, frc, fruK, frlB, frlC, frlD, suhB, aphA, gpsA, nagB, agp, garD, lgoD, dgoD, wcaK, galK, galM, melA, puuD, puuB, puuA, maa, garL, gudX, gudD, gatD, gldA, glcD, glcF, glcE, glpK, idnK, gntK, uxaC, paaH, mak, mhpC, mhpE, hyi, ghrA, idnD, ulaD, sgbH, lacZ, bglX, aldA, fucO, rhaA, mtlD, dmlA, manA, uxuB, mngB, prpD, prpB, prpC, acnB, malZ, malP, scpB, scpA, uxuA, pflA, pflB, grcA, tdcE, mhpD, oxc, paaZ, paaG, paaA, paaB, paaC, paaD, paaE, paaK, pfkA, gph, yqaB, pgm, appA, cpsG, tdcD, scpC, yhfW, deoB, pta, phnN, rbsK, araB, ulaF, sgbE, araD, rhaB, rhaD, srlD, uxaB, ttdA, ttdB, tauD, kbaZ, kbaY, gatZ, gatY, treC, otsB, otsA, treF, treA, glxR, garR, ushA, galE, galT, allD, ulaE, xylA, xylB

Subsystem: Alternate Carbon Metabolism